One subsystem of 1249655.3 (emmamglass/Bacterial_Pathogens_GENRE_Database), a genome-scale metabolic model of Ehrlichia chaffeensis str. Saint Vincent: 10 reactions and 11 genes.
The model file names no subsystems; reactions are grouped by the subsystem or pathway that their identifiers have in BiGG, VMH, KEGG or MetaCyc, so a group may be only a fragment of its pathway.
The model names genes by KEGG entries, such as vna:PN96_17665. These are probably homologs, not this organism's own genes.

- Ectoine + H2O ⇌ (2S)-2-acetamido-4-aminobutanoate in the cytosol. R09800 (EC 3.5.4.44), encoded by vna:PN96_17665.
- O-Phospho-L-homoserine + H2O → Phosphate + L-Threonine in the cytosol. O-Phospho-L-homoserine phospho-lyase (adding water) (EC 4.2.3.1, 4.2.99.2), encoded by cff:CFF8240_1082.
- ATP + L-Aspartate ⇌ ADP + 4-Phospho-L-aspartate in the cytosol. Aspartate Kinase (EC 2.7.2.4), encoded by ech:ECH_1001.
- 4-Phospho-L-aspartate + NADPH + H+ ⇌ L-Aspartate4-semialdehyde + NADP + Phosphate in the cytosol. Aspartate-Semialdehyde Dehydrogenase (EC 1.2.1.11), encoded by ech:ECH_0016 or kci:CKCE_0405.
- L-Serine + Tetrahydrofolate ⇌ H2O + Glycine + 5-10-Methylenetetrahydrofolate in the cytosol. 5,10-Methylenetetrahydrofolate:glycine hydroxymethyltransferase (EC 2.1.2.1), encoded by ech:ECH_0311.
- Glycine + H+ + Succinyl-CoA ⇌ CoA + CO2 + 5-Aminolevulinate in the cytosol. 5-aminolevulinate synthase (EC 2.3.1.37), encoded by ech:ECH_0092.
- S-Aminomethyldihydrolipoylprotein + Tetrahydrofolate ⇌ NH3 + 5-10-Methylenetetrahydrofolate + Dihydrolipolprotein in the cytosol. S-Aminomethyldihydrolipoylprotein:(6S)-Tetrahydrofolate Aminomethyltransferase (Ammonia-Forming) (EC 2.1.2.10), encoded by mym:A176_000558.
- Dihydrolipolprotein + NAD ⇌ Lipoylprotein + NADH + H+ in the cytosol. dihydrolipoylprotein:NAD+ oxidoreductase (EC 1.8.1.4), encoded by ech:ECH_0992 or ech:ECH_0509.
- L-Serine + CDP-diacylglycerol ⇌ CMP + H+ + ps_BS in the cytosol. Cdp-Diacylglycerol:L-Serine 3-Phosphatidyltransferase (EC 2.7.8.8), encoded by echj:ECHJAX_0362.
- L-Serine + H+ + H2S ⇌ H2O + L-Cysteine in the cytosol. L-Serine Hydro-Lyase (Adding Hydrogen Sulfide, L-Cysteine-Forming) (EC 4.2.1.22), no gene assigned.

Genes: ech:ECH_0992, ech:ECH_0509, vna:PN96_17665, ech:ECH_0092, ech:ECH_0016, kci:CKCE_0405, cff:CFF8240_1082, ech:ECH_1001, ech:ECH_0311, echj:ECHJAX_0362, mym:A176_000558

Subsystem: Glycine, serine and threonine metabolism